Pathway: Metabolic pathways - Pseudomonas taiwanensis (part 1 of 9)
KEGG pathway ptai01100
Organism: Pseudomonas taiwanensis (Prokaryotes > Bacteria > other Gammaproteobacteria > Pseudomonas)
Genes are placed on KEGG's reference pathway by orthology. The organism may not use every step.
Class: Pathway map

[Fatty acid biosynthesis, elongation (module M00083, complete in this genome)]
Step 1: Acetyl-[acyl-carrier protein] + Malonyl-[acyl-carrier protein] <=> Acetoacetyl-[acp]. Acetyl-[acyl-carrier protein] + Malonyl-[acyl-carrier protein] <=> Acetoacetyl-[acp] + CO2 + Acyl-carrier protein (R04355, EC 2.3.1.179, 2.3.1.41). Catalysed by 3-oxoacyl-[acyl-carrier-protein] synthase I: fabB (ICN73_24250); 3-oxoacyl-[acyl-carrier-protein] synthase II: fabF (ICN73_13855), fabF (ICN73_19175), ICN73_21410.
Step 2: Acetoacetyl-[acp] <=> (3R)-3-Hydroxybutanoyl-[acyl-carrier protein]. (3R)-3-Hydroxybutanoyl-[acyl-carrier protein] + NADP+ <=> Acetoacetyl-[acp] + NADPH + H+ (R04533, EC 1.1.1.100). Catalysed by 3-oxoacyl-[acyl-carrier protein] reductase: ICN73_03555, ICN73_13505, fabG (ICN73_13845), ICN73_17315, ICN73_21395.
Step 3: (3R)-3-Hydroxybutanoyl-[acyl-carrier protein] <=> But-2-enoyl-[acyl-carrier protein]. (3R)-3-Hydroxybutanoyl-[acyl-carrier protein] <=> But-2-enoyl-[acyl-carrier protein] + H2O (R04428, EC 4.2.1.59). Catalysed by 3-hydroxyacyl-[acyl-carrier protein] dehydratase / trans-2-decenoyl-[acyl-carrier protein] isomerase: fabA (ICN73_24245); 3-hydroxyacyl-[acyl-carrier-protein] dehydratase: fabZ (ICN73_12240).
Step 4: But-2-enoyl-[acyl-carrier protein] <=> Butyryl-[acp]. Butyryl-[acp] + NAD+ <=> But-2-enoyl-[acyl-carrier protein] + NADH + H+ (R04429, EC 1.3.1.9). Catalysed by enoyl-[acyl-carrier protein] reductase / trans-2-enoyl-CoA reductase (NAD+): ICN73_10650.
Step 5: Butyryl-[acp] + Malonyl-[acyl-carrier protein] <=> 3-Oxohexanoyl-[acp]. Butyryl-[acp] + Malonyl-[acyl-carrier protein] <=> 3-Oxohexanoyl-[acp] + CO2 + Acyl-carrier protein (R04952, EC 2.3.1.179, 2.3.1.41). Catalysed by 3-oxoacyl-[acyl-carrier-protein] synthase I: fabB; 3-oxoacyl-[acyl-carrier-protein] synthase II: fabF, ICN73_21410.
Step 6: 3-Oxohexanoyl-[acp] <=> (3R)-3-Hydroxyhexanoyl-[acyl-carrier protein]. (3R)-3-Hydroxyhexanoyl-[acyl-carrier protein] + NADP+ <=> 3-Oxohexanoyl-[acp] + NADPH + H+ (R04953, EC 1.1.1.100). Catalysed by 3-oxoacyl-[acyl-carrier protein] reductase: ICN73_03555, ICN73_13505, fabG, ICN73_17315, ICN73_21395.
Step 7: (3R)-3-Hydroxyhexanoyl-[acyl-carrier protein] <=> trans-Hex-2-enoyl-[acp]. (3R)-3-Hydroxyhexanoyl-[acyl-carrier protein] <=> trans-Hex-2-enoyl-[acp] + H2O (R04954, EC 4.2.1.59). Catalysed by 3-hydroxyacyl-[acyl-carrier protein] dehydratase / trans-2-decenoyl-[acyl-carrier protein] isomerase: fabA; 3-hydroxyacyl-[acyl-carrier-protein] dehydratase: fabZ.
Step 8: trans-Hex-2-enoyl-[acp] <=> Hexanoyl-[acp]. Hexanoyl-[acp] + NAD+ <=> trans-Hex-2-enoyl-[acp] + NADH + H+ (R04955, EC 1.3.1.9). Catalysed by enoyl-[acyl-carrier protein] reductase / trans-2-enoyl-CoA reductase (NAD+): ICN73_10650.
Step 9: Hexanoyl-[acp] + Malonyl-[acyl-carrier protein] <=> 3-Oxooctanoyl-[acp]. Hexanoyl-[acp] + Malonyl-[acyl-carrier protein] <=> 3-Oxooctanoyl-[acp] + CO2 + Acyl-carrier protein (R04957, EC 2.3.1.179, 2.3.1.41). Catalysed by 3-oxoacyl-[acyl-carrier-protein] synthase I: fabB; 3-oxoacyl-[acyl-carrier-protein] synthase II: fabF, ICN73_21410.
Step 10: 3-Oxooctanoyl-[acp] <=> (3R)-3-Hydroxyoctanoyl-[acyl-carrier protein]. (3R)-3-Hydroxyoctanoyl-[acyl-carrier protein] + NADP+ <=> 3-Oxooctanoyl-[acp] + NADPH + H+ (R04536, EC 1.1.1.100). Catalysed by 3-oxoacyl-[acyl-carrier protein] reductase: ICN73_03555, ICN73_13505, fabG, ICN73_17315, ICN73_21395.
Step 11: (3R)-3-Hydroxyoctanoyl-[acyl-carrier protein] <=> trans-Oct-2-enoyl-[acp]. (3R)-3-Hydroxyoctanoyl-[acyl-carrier protein] <=> trans-Oct-2-enoyl-[acp] + H2O (R04537, EC 4.2.1.59). Catalysed by 3-hydroxyacyl-[acyl-carrier protein] dehydratase / trans-2-decenoyl-[acyl-carrier protein] isomerase: fabA; 3-hydroxyacyl-[acyl-carrier-protein] dehydratase: fabZ.
Step 12: trans-Oct-2-enoyl-[acp] <=> Octanoyl-[acp]. Octanoyl-[acp] + NAD+ <=> trans-Oct-2-enoyl-[acp] + NADH + H+ (R04958, EC 1.3.1.9). Catalysed by enoyl-[acyl-carrier protein] reductase / trans-2-enoyl-CoA reductase (NAD+): ICN73_10650.
Step 13: Octanoyl-[acp] + Malonyl-[acyl-carrier protein] <=> 3-Oxodecanoyl-[acp]. Octanoyl-[acp] + Malonyl-[acyl-carrier protein] <=> 3-Oxodecanoyl-[acp] + CO2 + Acyl-carrier protein (R04960, EC 2.3.1.179, 2.3.1.41). Catalysed by 3-oxoacyl-[acyl-carrier-protein] synthase I: fabB; 3-oxoacyl-[acyl-carrier-protein] synthase II: fabF, ICN73_21410.
Step 14: 3-Oxodecanoyl-[acp] <=> (3R)-3-Hydroxydecanoyl-[acyl-carrier protein]. (3R)-3-Hydroxydecanoyl-[acyl-carrier protein] + NADP+ <=> 3-Oxodecanoyl-[acp] + NADPH (R04534, EC 1.1.1.100). Catalysed by 3-oxoacyl-[acyl-carrier protein] reductase: ICN73_03555, ICN73_13505, fabG, ICN73_17315, ICN73_21395.
Step 15: (3R)-3-Hydroxydecanoyl-[acyl-carrier protein] <=> trans-Dec-2-enoyl-[acp]. (3R)-3-Hydroxydecanoyl-[acyl-carrier protein] <=> trans-Dec-2-enoyl-[acp] + H2O (R04535, EC 4.2.1.59). Catalysed by 3-hydroxyacyl-[acyl-carrier protein] dehydratase / trans-2-decenoyl-[acyl-carrier protein] isomerase: fabA; 3-hydroxyacyl-[acyl-carrier-protein] dehydratase: fabZ.
Step 16: trans-Dec-2-enoyl-[acp] <=> Decanoyl-[acp]. Decanoyl-[acp] + NAD+ <=> trans-Dec-2-enoyl-[acp] + NADH + H+ (R04961, EC 1.3.1.9). Catalysed by enoyl-[acyl-carrier protein] reductase / trans-2-enoyl-CoA reductase (NAD+): ICN73_10650.
Step 17: Decanoyl-[acp] + Malonyl-[acyl-carrier protein] <=> 3-Oxododecanoyl-[acp]. Decanoyl-[acp] + Malonyl-[acyl-carrier protein] <=> 3-Oxododecanoyl-[acp] + CO2 + Acyl-carrier protein (R04963, EC 2.3.1.179, 2.3.1.41). Catalysed by 3-oxoacyl-[acyl-carrier-protein] synthase I: fabB; 3-oxoacyl-[acyl-carrier-protein] synthase II: fabF, ICN73_21410.
Step 18: 3-Oxododecanoyl-[acp] <=> (3R)-3-Hydroxydodecanoyl-[acyl-carrier protein]. (3R)-3-Hydroxydodecanoyl-[acyl-carrier protein] + NADP+ <=> 3-Oxododecanoyl-[acp] + NADPH + H+ (R04964, EC 1.1.1.100). Catalysed by 3-oxoacyl-[acyl-carrier protein] reductase: ICN73_03555, ICN73_13505, fabG, ICN73_17315, ICN73_21395.
Step 19: (3R)-3-Hydroxydodecanoyl-[acyl-carrier protein] <=> trans-Dodec-2-enoyl-[acp]. (3R)-3-Hydroxydodecanoyl-[acyl-carrier protein] <=> trans-Dodec-2-enoyl-[acp] + H2O (R04965, EC 4.2.1.59). Catalysed by 3-hydroxyacyl-[acyl-carrier protein] dehydratase / trans-2-decenoyl-[acyl-carrier protein] isomerase: fabA; 3-hydroxyacyl-[acyl-carrier-protein] dehydratase: fabZ.
Step 20: trans-Dodec-2-enoyl-[acp] <=> Dodecanoyl-[acyl-carrier protein]. Dodecanoyl-[acyl-carrier protein] + NAD+ <=> trans-Dodec-2-enoyl-[acp] + NADH + H+ (R04724, EC 1.3.1.9). Catalysed by enoyl-[acyl-carrier protein] reductase / trans-2-enoyl-CoA reductase (NAD+): ICN73_10650.
Step 21: Dodecanoyl-[acyl-carrier protein] + Malonyl-[acyl-carrier protein] <=> 3-Oxotetradecanoyl-[acp]. Dodecanoyl-[acyl-carrier protein] + Malonyl-[acyl-carrier protein] <=> 3-Oxotetradecanoyl-[acp] + CO2 + Acyl-carrier protein (R04726, EC 2.3.1.179, 2.3.1.41). Catalysed by 3-oxoacyl-[acyl-carrier-protein] synthase I: fabB; 3-oxoacyl-[acyl-carrier-protein] synthase II: fabF, ICN73_21410.
Step 22: 3-Oxotetradecanoyl-[acp] <=> (3R)-3-Hydroxytetradecanoyl-[acyl-carrier protein]. (3R)-3-Hydroxytetradecanoyl-[acyl-carrier protein] + NADP+ <=> 3-Oxotetradecanoyl-[acp] + NADPH + H+ (R04566, EC 1.1.1.100). Catalysed by 3-oxoacyl-[acyl-carrier protein] reductase: ICN73_03555, ICN73_13505, fabG, ICN73_17315, ICN73_21395.
Step 23: (3R)-3-Hydroxytetradecanoyl-[acyl-carrier protein] <=> trans-Tetradec-2-enoyl-[acp]. (3R)-3-Hydroxytetradecanoyl-[acyl-carrier protein] <=> trans-Tetradec-2-enoyl-[acp] + H2O (R04568, EC 4.2.1.59). Catalysed by 3-hydroxyacyl-[acyl-carrier protein] dehydratase / trans-2-decenoyl-[acyl-carrier protein] isomerase: fabA; 3-hydroxyacyl-[acyl-carrier-protein] dehydratase: fabZ.
Step 24: trans-Tetradec-2-enoyl-[acp] <=> Tetradecanoyl-[acp]. Tetradecanoyl-[acp] + NAD+ <=> trans-Tetradec-2-enoyl-[acp] + NADH + H+ (R04966, EC 1.3.1.9). Catalysed by enoyl-[acyl-carrier protein] reductase / trans-2-enoyl-CoA reductase (NAD+): ICN73_10650.
Step 25: Tetradecanoyl-[acp] + Malonyl-[acyl-carrier protein] <=> 3-Oxohexadecanoyl-[acp]. Tetradecanoyl-[acp] + Malonyl-[acyl-carrier protein] <=> 3-Oxohexadecanoyl-[acp] + CO2 + Acyl-carrier protein (R04968, EC 2.3.1.179, 2.3.1.41). Catalysed by 3-oxoacyl-[acyl-carrier-protein] synthase I: fabB; 3-oxoacyl-[acyl-carrier-protein] synthase II: fabF, ICN73_21410.
Step 26: 3-Oxohexadecanoyl-[acp] <=> (3R)-3-Hydroxypalmitoyl-[acyl-carrier protein]. (3R)-3-Hydroxypalmitoyl-[acyl-carrier protein] + NADP+ <=> 3-Oxohexadecanoyl-[acp] + NADPH + H+ (R04543, EC 1.1.1.100). Catalysed by 3-oxoacyl-[acyl-carrier protein] reductase: ICN73_03555, ICN73_13505, fabG, ICN73_17315, ICN73_21395.
Step 27: (3R)-3-Hydroxypalmitoyl-[acyl-carrier protein] <=> trans-Hexadec-2-enoyl-[acp]. (3R)-3-Hydroxypalmitoyl-[acyl-carrier protein] <=> trans-Hexadec-2-enoyl-[acp] + H2O (R04544, EC 4.2.1.59). Catalysed by 3-hydroxyacyl-[acyl-carrier protein] dehydratase / trans-2-decenoyl-[acyl-carrier protein] isomerase: fabA; 3-hydroxyacyl-[acyl-carrier-protein] dehydratase: fabZ.
Step 28: trans-Hexadec-2-enoyl-[acp] <=> Hexadecanoyl-[acp]. Hexadecanoyl-[acp] + NAD+ <=> trans-Hexadec-2-enoyl-[acp] + NADH + H+ (R04969, EC 1.3.1.9). Catalysed by enoyl-[acyl-carrier protein] reductase / trans-2-enoyl-CoA reductase (NAD+): ICN73_10650.

[beta-Oxidation (module M00087, complete in this genome)]
Step 1: Palmitoyl-CoA <=> trans-Hexadec-2-enoyl-CoA. Palmitoyl-CoA + FAD <=> trans-Hexadec-2-enoyl-CoA + FADH2 (R01279, EC 1.3.8.7, 1.3.99.-). Catalysed by acyl-CoA dehydrogenase: ICN73_16260, ICN73_22475; acyl-CoA dehydrogenase: ICN73_13735.
Step 2: trans-Hexadec-2-enoyl-CoA <=> (S)-3-Hydroxyhexadecanoyl-CoA. (S)-3-Hydroxyhexadecanoyl-CoA <=> trans-Hexadec-2-enoyl-CoA + H2O (R04738, EC 4.2.1.17). Catalysed by enoyl-CoA hydratase: ICN73_15290, ICN73_19425; 3-hydroxyacyl-CoA dehydrogenase / enoyl-CoA hydratase / 3-hydroxybutyryl-CoA epimerase / enoyl-CoA isomerase: fadB (ICN73_14865).
Step 3: (S)-3-Hydroxyhexadecanoyl-CoA <=> 3-Oxopalmitoyl-CoA. (S)-3-Hydroxyhexadecanoyl-CoA + NAD+ <=> 3-Oxopalmitoyl-CoA + NADH + H+ (R04737, EC 1.1.1.35). Catalysed by 3-hydroxyacyl-CoA dehydrogenase / enoyl-CoA hydratase / 3-hydroxybutyryl-CoA epimerase / enoyl-CoA isomerase: fadB.
Step 4: 3-Oxopalmitoyl-CoA <=> Tetradecanoyl-CoA + Acetyl-CoA. Tetradecanoyl-CoA + Acetyl-CoA <=> CoA + 3-Oxopalmitoyl-CoA (R03991, EC 2.3.1.16). Catalysed by acetyl-CoA acyltransferase: fadA (ICN73_14870).
Step 5: Tetradecanoyl-CoA <=> trans-Tetradec-2-enoyl-CoA. Tetradecanoyl-CoA + FAD <=> trans-Tetradec-2-enoyl-CoA + FADH2 (R03990, EC 1.3.8.7, 1.3.99.-). Catalysed by acyl-CoA dehydrogenase: ICN73_16260, ICN73_22475; acyl-CoA dehydrogenase: ICN73_13735.
Step 6: trans-Tetradec-2-enoyl-CoA <=> (S)-3-Hydroxytetradecanoyl-CoA. (S)-3-Hydroxytetradecanoyl-CoA <=> trans-Tetradec-2-enoyl-CoA + H2O (R04740, EC 4.2.1.17). Catalysed by enoyl-CoA hydratase: ICN73_15290, ICN73_19425; 3-hydroxyacyl-CoA dehydrogenase / enoyl-CoA hydratase / 3-hydroxybutyryl-CoA epimerase / enoyl-CoA isomerase: fadB.
Step 7: (S)-3-Hydroxytetradecanoyl-CoA <=> 3-Oxotetradecanoyl-CoA. (S)-3-Hydroxytetradecanoyl-CoA + NAD+ <=> 3-Oxotetradecanoyl-CoA + NADH (R04739, EC 1.1.1.35). Catalysed by 3-hydroxyacyl-CoA dehydrogenase / enoyl-CoA hydratase / 3-hydroxybutyryl-CoA epimerase / enoyl-CoA isomerase: fadB.
Step 8: 3-Oxotetradecanoyl-CoA <=> Lauroyl-CoA + Acetyl-CoA. Lauroyl-CoA + Acetyl-CoA <=> CoA + 3-Oxotetradecanoyl-CoA (R03858, EC 2.3.1.16). Catalysed by acetyl-CoA acyltransferase: fadA.
Step 9: Lauroyl-CoA <=> 2-trans-Dodecenoyl-CoA. Lauroyl-CoA + FAD <=> 2-trans-Dodecenoyl-CoA + FADH2 (R03857, EC 1.3.8.7, 1.3.99.-). Catalysed by acyl-CoA dehydrogenase: ICN73_16260, ICN73_22475; acyl-CoA dehydrogenase: ICN73_13735.
Step 10: 2-trans-Dodecenoyl-CoA <=> (S)-3-Hydroxydodecanoyl-CoA. (S)-3-Hydroxydodecanoyl-CoA <=> 2-trans-Dodecenoyl-CoA + H2O (R04170, EC 4.2.1.17). Catalysed by enoyl-CoA hydratase: ICN73_15290, ICN73_19425; 3-hydroxyacyl-CoA dehydrogenase / enoyl-CoA hydratase / 3-hydroxybutyryl-CoA epimerase / enoyl-CoA isomerase: fadB.
Step 11: (S)-3-Hydroxydodecanoyl-CoA <=> 3-Oxododecanoyl-CoA. (S)-3-Hydroxydodecanoyl-CoA + NAD+ <=> 3-Oxododecanoyl-CoA + NADH + H+ (R04741, EC 1.1.1.35). Catalysed by 3-hydroxyacyl-CoA dehydrogenase / enoyl-CoA hydratase / 3-hydroxybutyryl-CoA epimerase / enoyl-CoA isomerase: fadB.
Step 12: 3-Oxododecanoyl-CoA <=> Decanoyl-CoA + Acetyl-CoA. Decanoyl-CoA + Acetyl-CoA <=> CoA + 3-Oxododecanoyl-CoA (R04742, EC 2.3.1.16). Catalysed by acetyl-CoA acyltransferase: fadA.
Step 13: Decanoyl-CoA <=> trans-Dec-2-enoyl-CoA. Decanoyl-CoA + FAD <=> trans-Dec-2-enoyl-CoA + FADH2 (R04754, EC 1.3.8.7, 1.3.99.-). Catalysed by acyl-CoA dehydrogenase: ICN73_16260, ICN73_22475; acyl-CoA dehydrogenase: ICN73_13735.
Step 14: trans-Dec-2-enoyl-CoA <=> (S)-Hydroxydecanoyl-CoA. (S)-Hydroxydecanoyl-CoA <=> trans-Dec-2-enoyl-CoA + H2O (R04744, EC 4.2.1.17). Catalysed by enoyl-CoA hydratase: ICN73_15290, ICN73_19425; 3-hydroxyacyl-CoA dehydrogenase / enoyl-CoA hydratase / 3-hydroxybutyryl-CoA epimerase / enoyl-CoA isomerase: fadB.
Step 15: (S)-Hydroxydecanoyl-CoA <=> 3-Oxodecanoyl-CoA. Reaction R04743. No gene is listed for this step.
Step 16: 3-Oxodecanoyl-CoA <=> Octanoyl-CoA + Acetyl-CoA. Octanoyl-CoA + Acetyl-CoA <=> CoA + 3-Oxodecanoyl-CoA (R03778, EC 2.3.1.16). Catalysed by acetyl-CoA acyltransferase: fadA.
Step 17: Octanoyl-CoA <=> trans-Oct-2-enoyl-CoA. Octanoyl-CoA + FAD <=> trans-Oct-2-enoyl-CoA + FADH2 (R03777, EC 1.3.8.7, 1.3.99.-). Catalysed by acyl-CoA dehydrogenase: ICN73_16260, ICN73_22475; acyl-CoA dehydrogenase: ICN73_13735.
Step 18: trans-Oct-2-enoyl-CoA <=> (S)-3-Hydroxyoctanoyl-CoA. (S)-3-Hydroxyoctanoyl-CoA <=> trans-Oct-2-enoyl-CoA + H2O (R04746, EC 4.2.1.17). Catalysed by enoyl-CoA hydratase: ICN73_15290, ICN73_19425; 3-hydroxyacyl-CoA dehydrogenase / enoyl-CoA hydratase / 3-hydroxybutyryl-CoA epimerase / enoyl-CoA isomerase: fadB.
Step 19: (S)-3-Hydroxyoctanoyl-CoA <=> 3-Oxooctanoyl-CoA. (S)-3-Hydroxyoctanoyl-CoA + NAD+ <=> 3-Oxooctanoyl-CoA + NADH + H+ (R04745, EC 1.1.1.35). Catalysed by 3-hydroxyacyl-CoA dehydrogenase / enoyl-CoA hydratase / 3-hydroxybutyryl-CoA epimerase / enoyl-CoA isomerase: fadB.
Step 20: 3-Oxooctanoyl-CoA <=> Hexanoyl-CoA + Acetyl-CoA. Hexanoyl-CoA + Acetyl-CoA <=> CoA + 3-Oxooctanoyl-CoA (R04747, EC 2.3.1.16). Catalysed by acetyl-CoA acyltransferase: fadA.
Step 21: Hexanoyl-CoA <=> trans-Hex-2-enoyl-CoA. Hexanoyl-CoA + FAD <=> trans-Hex-2-enoyl-CoA + FADH2 (R04751, EC 1.3.8.1, 1.3.8.7, 1.3.99.-). Catalysed by butyryl-CoA dehydrogenase: ICN73_15285; acyl-CoA dehydrogenase: ICN73_16260, ICN73_22475; acyl-CoA dehydrogenase: ICN73_13735.
Step 22: trans-Hex-2-enoyl-CoA <=> (S)-Hydroxyhexanoyl-CoA. (S)-Hydroxyhexanoyl-CoA <=> trans-Hex-2-enoyl-CoA + H2O (R04749, EC 4.2.1.17). Catalysed by enoyl-CoA hydratase: ICN73_15290, ICN73_19425; 3-hydroxyacyl-CoA dehydrogenase / enoyl-CoA hydratase / 3-hydroxybutyryl-CoA epimerase / enoyl-CoA isomerase: fadB.
Step 23: (S)-Hydroxyhexanoyl-CoA <=> 3-Oxohexanoyl-CoA. (S)-Hydroxyhexanoyl-CoA + NAD+ <=> 3-Oxohexanoyl-CoA + NADH + H+ (R04748, EC 1.1.1.35). Catalysed by 3-hydroxyacyl-CoA dehydrogenase / enoyl-CoA hydratase / 3-hydroxybutyryl-CoA epimerase / enoyl-CoA isomerase: fadB.
Step 24: 3-Oxohexanoyl-CoA <=> Butanoyl-CoA + Acetyl-CoA. Acetyl-CoA + Butanoyl-CoA <=> CoA + 3-Oxohexanoyl-CoA (R01177, EC 2.3.1.16, 2.3.1.9). Catalysed by acetyl-CoA C-acetyltransferase: ICN73_03550, ICN73_10645, ICN73_14440, ICN73_15280, ICN73_22620; acetyl-CoA acyltransferase: fadA.
Step 25: Butanoyl-CoA <=> Crotonoyl-CoA. Butanoyl-CoA + FAD <=> FADH2 + Crotonoyl-CoA (R01175, EC 1.3.8.1, 1.3.8.7, 1.3.99.-). Catalysed by butyryl-CoA dehydrogenase: ICN73_15285; acyl-CoA dehydrogenase: ICN73_16260, ICN73_22475; acyl-CoA dehydrogenase: ICN73_13735.
Step 26: Crotonoyl-CoA <=> (S)-3-Hydroxybutanoyl-CoA. (S)-3-Hydroxybutanoyl-CoA <=> Crotonoyl-CoA + H2O (R03026, EC 4.2.1.17). Catalysed by enoyl-CoA hydratase: ICN73_15290, ICN73_19425; 3-hydroxyacyl-CoA dehydrogenase / enoyl-CoA hydratase / 3-hydroxybutyryl-CoA epimerase / enoyl-CoA isomerase: fadB.
Step 27: (S)-3-Hydroxybutanoyl-CoA <=> Acetoacetyl-CoA. (S)-3-Hydroxybutanoyl-CoA + NAD+ <=> Acetoacetyl-CoA + NADH + H+ (R01975, EC 1.1.1.35). Catalysed by 3-hydroxyacyl-CoA dehydrogenase / enoyl-CoA hydratase / 3-hydroxybutyryl-CoA epimerase / enoyl-CoA isomerase: fadB.
Step 28: Acetoacetyl-CoA <=> Acetyl-CoA. 2 Acetyl-CoA <=> CoA + Acetoacetyl-CoA (R00238, EC 2.3.1.16, 2.3.1.9). Catalysed by acetyl-CoA C-acetyltransferase: ICN73_03550, ICN73_10645, ICN73_14440, ICN73_15280, ICN73_22620; acetyl-CoA acyltransferase: fadA.

[Citrate cycle (TCA cycle, Krebs cycle) (module M00009, complete in this genome)]
Step 1: Acetyl-CoA + Oxaloacetate <=> Citrate. Citrate + CoA <=> Acetyl-CoA + H2O + Oxaloacetate (R00351, EC 2.3.3.1, 2.3.3.5). Catalysed by citrate synthase: gltA (ICN73_24415); 2-methylcitrate synthase: prpC (ICN73_15760).
Step 2: Citrate <=> Isocitrate. Citrate <=> cis-Aconitate + H2O (R01325, EC 4.2.1.3). Catalysed by aconitate hydratase: acnA (ICN73_14755); aconitate hydratase 2 / 2-methylisocitrate dehydratase: acnB (ICN73_15780). Then: Isocitrate <=> cis-Aconitate + H2O (R01900, EC 4.2.1.3). Catalysed by aconitate hydratase: acnA; aconitate hydratase 2 / 2-methylisocitrate dehydratase: acnB. Alternatively: Citrate <=> Isocitrate (R01324, EC 4.2.1.3). Catalysed by aconitate hydratase: acnA; aconitate hydratase 2 / 2-methylisocitrate dehydratase: acnB.
Step 3: Isocitrate <=> 2-Oxoglutarate. Isocitrate + NADP+ <=> Oxalosuccinate + NADPH + H+ (R01899, EC 1.1.1.42). Catalysed by isocitrate dehydrogenase: icd (ICN73_23620), ICN73_23625. Then: Oxalosuccinate <=> 2-Oxoglutarate + CO2 (R00268, EC 1.1.1.42). Catalysed by isocitrate dehydrogenase: icd, ICN73_23625. Alternatively: Isocitrate + NADP+ <=> 2-Oxoglutarate + CO2 + NADPH + H+ (R00267, EC 1.1.1.42). Catalysed by isocitrate dehydrogenase: icd, ICN73_23625.
Step 4: 2-Oxoglutarate + Enzyme N6-(lipoyl)lysine => [Dihydrolipoyllysine-residue succinyltransferase] S-succinyldihydrolipoyllysine. 2-Oxoglutarate + Thiamin diphosphate <=> 3-Carboxy-1-hydroxypropyl-ThPP + CO2 (R00621, EC 1.2.4.2). Catalysed by 2-oxoglutarate dehydrogenase E1 component: ICN73_24390. Then: 3-Carboxy-1-hydroxypropyl-ThPP + Enzyme N6-(lipoyl)lysine <=> [Dihydrolipoyllysine-residue succinyltransferase] S-succinyldihydrolipoyllysine + Thiamin diphosphate (R03316, EC 1.2.4.2). Catalysed by 2-oxoglutarate dehydrogenase E1 component: ICN73_24390. Alternatively: 2-Oxoglutarate + Enzyme N6-(lipoyl)lysine <=> [Dihydrolipoyllysine-residue succinyltransferase] S-succinyldihydrolipoyllysine + CO2 (R01700, EC 1.2.4.2). Catalysed by 2-oxoglutarate dehydrogenase E1 component: ICN73_24390.
Step 5: [Dihydrolipoyllysine-residue succinyltransferase] S-succinyldihydrolipoyllysine => Succinyl-CoA + Enzyme N6-(dihydrolipoyl)lysine. Succinyl-CoA + Enzyme N6-(dihydrolipoyl)lysine <=> CoA + [Dihydrolipoyllysine-residue succinyltransferase] S-succinyldihydrolipoyllysine (R02570, EC 2.3.1.61). Catalysed by 2-oxoglutarate dehydrogenase E2 component (dihydrolipoamide succinyltransferase): odhB (ICN73_24385).
Step 6: Enzyme N6-(dihydrolipoyl)lysine <=> Enzyme N6-(lipoyl)lysine. Enzyme N6-(dihydrolipoyl)lysine + NAD+ <=> Enzyme N6-(lipoyl)lysine + NADH + H+ (R07618, EC 1.8.1.4). Catalysed by dihydrolipoyl dehydrogenase: lpdA (ICN73_06590), lpdA (ICN73_24380), lpdA (ICN73_25475).
Step 7: Succinyl-CoA <=> Succinate. ATP + Succinate + CoA <=> ADP + Orthophosphate + Succinyl-CoA (R00405, EC 6.2.1.5). Catalysed by succinyl-CoA synthetase alpha subunit: sucD (ICN73_24370); succinyl-CoA synthetase beta subunit: sucC (ICN73_24375). Alternatively: Succinyl-CoA + Acetate <=> Acetyl-CoA + Succinate (R10343, EC 2.8.3.18). Catalysed by succinyl-CoA:acetate CoA-transferase: ICN73_05860.
Step 8: Succinate <=> Fumarate. Quinone + Succinate <=> Hydroquinone + Fumarate (R02164, EC 1.3.5.1). Catalysed by succinate dehydrogenase flavoprotein subunit: ICN73_24400; succinate dehydrogenase iron-sulfur subunit: ICN73_24395; succinate dehydrogenase cytochrome b subunit: sdhC (ICN73_24410); succinate dehydrogenase membrane anchor subunit: sdhD (ICN73_24405).
Step 9: Fumarate <=> (S)-Malate. (S)-Malate <=> Fumarate + H2O (R01082, EC 4.2.1.2). Catalysed by fumarate hydratase, class I: ICN73_01905; fumarate hydratase, class II: ICN73_01670, ICN73_13025.
Step 10: (S)-Malate <=> Oxaloacetate. (S)-Malate + NAD+ <=> Oxaloacetate + NADH + H+ (R00342, EC 1.1.1.37). Catalysed by malate dehydrogenase: ICN73_03150. Alternatively: (S)-Malate + Quinone <=> Oxaloacetate + Hydroquinone (R00361, EC 1.1.5.4). Catalysed by malate dehydrogenase (quinone): mqo (ICN73_00120), mqo (ICN73_02675), mqo (ICN73_20875).

[De novo purine biosynthesis, PRPP + glutamine => IMP (module M00048, complete in this genome)]
Step 1: 5-Phospho-alpha-D-ribose 1-diphosphate + L-Glutamine <=> 5-Phosphoribosylamine. 5-Phosphoribosylamine + Diphosphate + L-Glutamate <=> L-Glutamine + 5-Phospho-alpha-D-ribose 1-diphosphate + H2O (R01072, EC 2.4.2.14). Catalysed by amidophosphoribosyltransferase: purF (ICN73_14070).
Step 2: 5-Phosphoribosylamine <=> 5'-Phosphoribosylglycinamide. ATP + 5-Phosphoribosylamine + Glycine <=> ADP + Orthophosphate + 5'-Phosphoribosylglycinamide (R04144, EC 6.3.4.13). Catalysed by phosphoribosylamine---glycine ligase: purD (ICN73_09600).
Step 3: 5'-Phosphoribosylglycinamide <=> 5'-Phosphoribosyl-N-formylglycinamide. 10-Formyltetrahydrofolate + 5'-Phosphoribosylglycinamide <=> Tetrahydrofolate + 5'-Phosphoribosyl-N-formylglycinamide (R04325, EC 2.1.2.2). Catalysed by phosphoribosylglycinamide formyltransferase 1: purN (ICN73_12545). Alternatively: Formate + ATP + 5'-Phosphoribosylglycinamide <=> ADP + Orthophosphate + 5'-Phosphoribosyl-N-formylglycinamide (R06974, EC 6.3.1.21). Catalysed by phosphoribosylglycinamide formyltransferase 2: purT (ICN73_11805).
Step 4: 5'-Phosphoribosyl-N-formylglycinamide <=> 2-(Formamido)-N1-(5'-phosphoribosyl)acetamidine. ATP + 5'-Phosphoribosyl-N-formylglycinamide + L-Glutamine + H2O <=> ADP + Orthophosphate + 2-(Formamido)-N1-(5'-phosphoribosyl)acetamidine + L-Glutamate (R04463, EC 6.3.5.3). Catalysed by phosphoribosylformylglycinamidine synthase: purL (ICN73_01200).
Step 5: 2-(Formamido)-N1-(5'-phosphoribosyl)acetamidine <=> Aminoimidazole ribotide. ATP + 2-(Formamido)-N1-(5'-phosphoribosyl)acetamidine <=> ADP + Orthophosphate + Aminoimidazole ribotide (R04208, EC 6.3.3.1). Catalysed by phosphoribosylformylglycinamidine cyclo-ligase: purM (ICN73_12550).
Step 6: Aminoimidazole ribotide <=> 5-Carboxyamino-1-(5-phospho-D-ribosyl)imidazole. ATP + Aminoimidazole ribotide + HCO3- <=> ADP + Orthophosphate + 5-Carboxyamino-1-(5-phospho-D-ribosyl)imidazole (R07404, EC 6.3.4.18). Catalysed by 5-(carboxyamino)imidazole ribonucleotide synthase: ICN73_06750.
Step 7: 5-Carboxyamino-1-(5-phospho-D-ribosyl)imidazole <=> 1-(5-Phospho-D-ribosyl)-5-amino-4-imidazolecarboxylate (R07405, EC 5.4.99.18). Catalysed by 5-(carboxyamino)imidazole ribonucleotide mutase: purE (ICN73_06745).
Step 8: 1-(5-Phospho-D-ribosyl)-5-amino-4-imidazolecarboxylate <=> 1-(5'-Phosphoribosyl)-5-amino-4-(N-succinocarboxamide)-imidazole. ATP + 1-(5-Phospho-D-ribosyl)-5-amino-4-imidazolecarboxylate + L-Aspartate <=> ADP + Orthophosphate + 1-(5'-Phosphoribosyl)-5-amino-4-(N-succinocarboxamide)-imidazole (R04591, EC 6.3.2.6). Catalysed by phosphoribosylaminoimidazole-succinocarboxamide synthase: purC (ICN73_00195).
Step 9: 1-(5'-Phosphoribosyl)-5-amino-4-(N-succinocarboxamide)-imidazole <=> 1-(5'-Phosphoribosyl)-5-amino-4-imidazolecarboxamide. 1-(5'-Phosphoribosyl)-5-amino-4-(N-succinocarboxamide)-imidazole <=> Fumarate + 1-(5'-Phosphoribosyl)-5-amino-4-imidazolecarboxamide (R04559, EC 4.3.2.2). Catalysed by adenylosuccinate lyase: purB (ICN73_23645).
Step 10: 1-(5'-Phosphoribosyl)-5-amino-4-imidazolecarboxamide <=> 1-(5'-Phosphoribosyl)-5-formamido-4-imidazolecarboxamide. 10-Formyltetrahydrofolate + 1-(5'-Phosphoribosyl)-5-amino-4-imidazolecarboxamide <=> Tetrahydrofolate + 1-(5'-Phosphoribosyl)-5-formamido-4-imidazolecarboxamide (R04560, EC 2.1.2.3). Catalysed by phosphoribosylaminoimidazolecarboxamide formyltransferase / IMP cyclohydrolase: purH (ICN73_09605).
Step 11: 1-(5'-Phosphoribosyl)-5-formamido-4-imidazolecarboxamide <=> IMP. IMP + H2O <=> 1-(5'-Phosphoribosyl)-5-formamido-4-imidazolecarboxamide (R01127, EC 3.5.4.10). Catalysed by phosphoribosylaminoimidazolecarboxamide formyltransferase / IMP cyclohydrolase: purH.

[Pentose phosphate pathway (Pentose phosphate cycle) (module M00004, complete in this genome)]
Step 1: beta-D-Glucose 6-phosphate <=> D-Glucono-1,5-lactone 6-phosphate. beta-D-Glucose 6-phosphate + NADP+ <=> D-Glucono-1,5-lactone 6-phosphate + NADPH + H+ (R02736, EC 1.1.1.363, 1.1.1.49). Catalysed by glucose-6-phosphate 1-dehydrogenase: zwf (ICN73_01290), ICN73_06665, ICN73_23750. Alternatively: beta-D-Glucose 6-phosphate + NAD+ <=> D-Glucono-1,5-lactone 6-phosphate + NADH + H+ (R10907, EC 1.1.1.363). Catalysed by glucose-6-phosphate 1-dehydrogenase: zwf, ICN73_06665, ICN73_23750.
Step 2: D-Glucono-1,5-lactone 6-phosphate <=> 6-Phospho-D-gluconate. D-Glucono-1,5-lactone 6-phosphate + H2O <=> 6-Phospho-D-gluconate (R02035, EC 3.1.1.31). Catalysed by 6-phosphogluconolactonase: pgl (ICN73_01285).
Step 3: 6-Phospho-D-gluconate <=> D-Ribulose 5-phosphate. 6-Phospho-D-gluconate + NADP+ <=> D-Ribulose 5-phosphate + CO2 + NADPH + H+ (R01528, EC 1.1.1.44). Catalysed by 6-phosphogluconate dehydrogenase: gnd (ICN73_23755). Alternatively: 6-Phospho-D-gluconate + NAD+ <=> D-Ribulose 5-phosphate + CO2 + NADH + H+ (R10221, EC 1.1.1.343). Catalysed by 6-phosphogluconate dehydrogenase: gnd.
Step 4: D-Ribulose 5-phosphate <=> D-Xylulose 5-phosphate (R01529, EC 5.1.3.1). Catalysed by ribulose-phosphate 3-epimerase: rpe (ICN73_04435).
Step 5: From the product of step 3: D-Ribulose 5-phosphate <=> D-Ribose 5-phosphate. D-Ribose 5-phosphate <=> D-Ribulose 5-phosphate (R01056, EC 5.3.1.6). Catalysed by ribose 5-phosphate isomerase A: rpiA (ICN73_07670).
Step 6: D-Ribose 5-phosphate + D-Xylulose 5-phosphate <=> Sedoheptulose 7-phosphate + D-Glyceraldehyde 3-phosphate. Sedoheptulose 7-phosphate + D-Glyceraldehyde 3-phosphate <=> D-Ribose 5-phosphate + D-Xylulose 5-phosphate (R01641, EC 2.2.1.1). Catalysed by transketolase: ICN73_06580, ICN73_06585, tkt (ICN73_08905).
Step 7: Sedoheptulose 7-phosphate + D-Glyceraldehyde 3-phosphate <=> D-Erythrose 4-phosphate + D-Fructose 6-phosphate (R08575, EC 2.2.1.2). Catalysed by transaldolase: tal (ICN73_15025).
Step 8: D-Erythrose 4-phosphate + D-Xylulose 5-phosphate <=> D-Fructose 6-phosphate + D-Glyceraldehyde 3-phosphate. D-Fructose 6-phosphate + D-Glyceraldehyde 3-phosphate <=> D-Erythrose 4-phosphate + D-Xylulose 5-phosphate (R01067, EC 2.2.1.1). Catalysed by transketolase: ICN73_06580, ICN73_06585, tkt.
Step 9: D-Fructose 6-phosphate <=> alpha-D-Glucose 6-phosphate. alpha-D-Glucose 6-phosphate <=> D-Fructose 6-phosphate (R13199, EC 5.3.1.9). Catalysed by glucose-6-phosphate isomerase: pgi (ICN73_10280), pgi (ICN73_13290).
Step 10: alpha-D-Glucose 6-phosphate <=> beta-D-Glucose 6-phosphate (R02739, EC 5.1.3.15, 5.3.1.9). Catalysed by glucose-6-phosphate 1-epimerase: ICN73_06765, ICN73_16955; glucose-6-phosphate isomerase: pgi.

[Valine/isoleucine biosynthesis, pyruvate => valine / 2-oxobutanoate => isoleucine (module M00019, complete in this genome)]
Step 1: Pyruvate <=> (S)-2-Acetolactate. (S)-2-Acetolactate + CO2 <=> 2 Pyruvate (R00226, EC 2.2.1.6). Catalysed by acetolactate synthase I/II/III large subunit: ICN73_00610, ICN73_10390, ICN73_11475, ICN73_16660, ICN73_19085, ICN73_25315; acetolactate synthase I/III small subunit: ilvN (ICN73_10395).
Step 2: (S)-2-Acetolactate <=> 3-Hydroxy-3-methyl-2-oxobutanoic acid (R05071, EC 1.1.1.86). Catalysed by ketol-acid reductoisomerase: ilvC (ICN73_10400).
Step 3: 3-Hydroxy-3-methyl-2-oxobutanoic acid => (R)-2,3-Dihydroxy-3-methylbutanoate. (R)-2,3-Dihydroxy-3-methylbutanoate + NADP+ <=> 3-Hydroxy-3-methyl-2-oxobutanoic acid + NADPH + H+ (R04440, EC 1.1.1.86). Catalysed by ketol-acid reductoisomerase: ilvC.
* Alternative to steps 2-3: (S)-2-Acetolactate => (R)-2,3-Dihydroxy-3-methylbutanoate. (R)-2,3-Dihydroxy-3-methylbutanoate + NADP+ <=> (S)-2-Acetolactate + NADPH + H+ (R04439, EC 1.1.1.86). Catalysed by ketol-acid reductoisomerase: ilvC.
Step 4: (R)-2,3-Dihydroxy-3-methylbutanoate <=> 3-Methyl-2-oxobutanoic acid. (R)-2,3-Dihydroxy-3-methylbutanoate <=> 3-Methyl-2-oxobutanoic acid + H2O (R04441, EC 4.2.1.9). Catalysed by dihydroxy-acid dehydratase: ilvD (ICN73_08020), ilvD (ICN73_17045).
Step 5: 3-Methyl-2-oxobutanoic acid <=> L-Valine. L-Valine + 2-Oxoglutarate <=> 3-Methyl-2-oxobutanoic acid + L-Glutamate (R01214, EC 2.6.1.42). Catalysed by branched-chain amino acid aminotransferase: ICN73_18410.
Step 6: New starting compound: 2-Oxobutanoate <=> (S)-2-Aceto-2-hydroxybutanoate. Pyruvate + 2-Oxobutanoate <=> (S)-2-Aceto-2-hydroxybutanoate + CO2 (R08648, EC 2.2.1.6). Catalysed by acetolactate synthase I/II/III large subunit: ICN73_00610, ICN73_10390, ICN73_11475, ICN73_16660, ICN73_19085, ICN73_25315; acetolactate synthase I/III small subunit: ilvN.
Step 7: (S)-2-Aceto-2-hydroxybutanoate <=> (R)-3-Hydroxy-3-methyl-2-oxopentanoate (R05069, EC 1.1.1.86). Catalysed by ketol-acid reductoisomerase: ilvC.
Step 8: (R)-3-Hydroxy-3-methyl-2-oxopentanoate => (R)-2,3-Dihydroxy-3-methylpentanoate. (R)-2,3-Dihydroxy-3-methylpentanoate + NADP+ <=> (R)-3-Hydroxy-3-methyl-2-oxopentanoate + NADPH + H+ (R05068, EC 1.1.1.86). Catalysed by ketol-acid reductoisomerase: ilvC.
Step 9: (R)-2,3-Dihydroxy-3-methylpentanoate <=> (S)-3-Methyl-2-oxopentanoic acid. (R)-2,3-Dihydroxy-3-methylpentanoate <=> (S)-3-Methyl-2-oxopentanoic acid + H2O (R05070, EC 4.2.1.9). Catalysed by dihydroxy-acid dehydratase: ilvD.
Step 10: (S)-3-Methyl-2-oxopentanoic acid <=> L-Isoleucine. L-Isoleucine + 2-Oxoglutarate <=> (S)-3-Methyl-2-oxopentanoic acid + L-Glutamate (R02199, EC 2.6.1.42). Catalysed by branched-chain amino acid aminotransferase: ICN73_18410.

[Lysine degradation, bacteria, L-lysine => glutarate => succinate/acetyl-CoA (module M00957, complete in this genome)]
Step 1: L-Lysine <=> 5-Aminopentanamide. L-Lysine + Oxygen <=> 5-Aminopentanamide + CO2 + H2O (R00449, EC 1.13.12.2). Catalysed by lysine 2-monooxygenase: ICN73_04600.
Step 2: 5-Aminopentanamide <=> 5-Aminopentanoate. 5-Aminopentanamide + H2O <=> 5-Aminopentanoate + Ammonia (R02273, EC 3.5.1.30). Catalysed by 5-aminopentanamidase: ICN73_04605.
Step 3: 5-Aminopentanoate <=> 5-Oxopentanoate. 5-Aminopentanoate + 2-Oxoglutarate <=> 5-Oxopentanoate + L-Glutamate (R02274, EC 2.6.1.48). Catalysed by 5-aminovalerate/4-aminobutyrate aminotransferase: gabT (ICN73_05535).
Step 4: 5-Oxopentanoate <=> Glutarate. 5-Oxopentanoate + NAD+ + H2O <=> Glutarate + NADH + H+ (R02401, EC 1.2.1.20). Catalysed by succinate-semialdehyde dehydrogenase / glutarate-semialdehyde dehydrogenase: gabD (ICN73_05540), ICN73_16780.
Step 5: Glutarate + 2-Oxoglutarate <=> (S)-2-Hydroxyglutarate + Succinate. Glutarate + 2-Oxoglutarate + Oxygen <=> (S)-2-Hydroxyglutarate + Succinate + CO2 (R12216, EC 1.14.11.64). Catalysed by glutarate dioxygenase: csiD (ICN73_20950).
